Pyrimidine catabolism in an organism or community that the file does not name
Subsystem of Pseudomonas_A_stutzeri_MAG_01_testmultiplegenomes (TheMEMOLab/SalmonMicrobialGenomeAtlas_SMGA), a genome-scale metabolic model of an organism or community that the file does not name. It holds 13 reactions and 12 genes.

1. ATP:2-deoxy-5-hydroxymethylcytidine-5-diphosphate phosphotransferase
   2-Deoxy-5-hydroxymethylcytidine-5-diphosphate + ATP <-> 2-Deoxy-5-hydroxymethylcytidine-5-triphosphate + ADP  (cytosol)
   Genes: Pseudomonas_A_stutzeri_MAG_01__testmultiplegenomes.RAST.CDS.1319

2. Cytosine Deaminase, EC 3.5.4.1
   cytosine + H2O + H+ -> Ammonium + uracil  (cytosol)
   Genes: Pseudomonas_A_stutzeri_MAG_01__testmultiplegenomes.RAST.CDS.1694

3. DUTP Diphosphatase, EC 3.6.1.-, 3.6.1.23, 3.6.1.9
   dUTP + H2O -> dUMP + H+ + Diphosphate  (cytosol)
   Genes: Pseudomonas_A_stutzeri_MAG_01__testmultiplegenomes.RAST.CDS.2817

4. 5-Nucleotidase (dUMP), EC 3.1.3.5, 3.1.3.89
   dUMP + H2O -> Deoxyuridine + phosphate  (cytosol)
   Genes: Pseudomonas_A_stutzeri_MAG_01__testmultiplegenomes.RAST.CDS.2650 or Pseudomonas_A_stutzeri_MAG_01__testmultiplegenomes.RAST.CDS.2650 or Pseudomonas_A_stutzeri_MAG_01__testmultiplegenomes.RAST.CDS.1421 or Pseudomonas_A_stutzeri_MAG_01__testmultiplegenomes.RAST.CDS.4158

5. 5-Methylcytosine aminohydrolase
   5-Methylcytosine + H2O + H+ -> Ammonium + Thymine  (cytosol)
   Genes: Pseudomonas_A_stutzeri_MAG_01__testmultiplegenomes.RAST.CDS.1694

6. Thymidine Phosphorylase, EC 2.4.2.2, 2.4.2.4
   phosphate + Thymidine <-> 2-Deoxy-D-ribose 1-phosphate + Thymine  (cytosol)
   Genes: Pseudomonas_A_stutzeri_MAG_01__testmultiplegenomes.RAST.CDS.1758 or Pseudomonas_A_stutzeri_MAG_01__testmultiplegenomes.RAST.CDS.580 or Pseudomonas_A_stutzeri_MAG_01__testmultiplegenomes.RAST.CDS.269

7. 5-Nucleotidase (dCMP), EC 3.1.3.5, 3.1.3.89
   dCMP + H2O -> Deoxycytidine + phosphate  (cytosol)
   Genes: Pseudomonas_A_stutzeri_MAG_01__testmultiplegenomes.RAST.CDS.2650 or Pseudomonas_A_stutzeri_MAG_01__testmultiplegenomes.RAST.CDS.1421 or Pseudomonas_A_stutzeri_MAG_01__testmultiplegenomes.RAST.CDS.4158

8. Deoxycytidine Deaminase, EC 3.5.4.5
   Deoxycytidine + H2O + H+ -> Deoxyuridine + Ammonium  (cytosol)
   Genes: Pseudomonas_A_stutzeri_MAG_01__testmultiplegenomes.RAST.CDS.584

9. 5-Nucleotidase (CMP), EC 3.1.3.5, 3.1.3.91
   CMP + H2O -> Cytidine + phosphate  (cytosol)
   Genes: Pseudomonas_A_stutzeri_MAG_01__testmultiplegenomes.RAST.CDS.4158 or Pseudomonas_A_stutzeri_MAG_01__testmultiplegenomes.RAST.CDS.1421 or Pseudomonas_A_stutzeri_MAG_01__testmultiplegenomes.RAST.CDS.2650

10. Cytidine Deaminase, EC 3.5.4.5
   Cytidine + H2O + H+ -> Ammonium + Uridine  (cytosol)
   Genes: Pseudomonas_A_stutzeri_MAG_01__testmultiplegenomes.RAST.CDS.584

11. 5-Nucleotidase (dTMP), EC 3.1.3.35, 3.1.3.5, 3.1.3.89
   dTMP + H2O -> phosphate + Thymidine  (cytosol)
   Genes: Pseudomonas_A_stutzeri_MAG_01__testmultiplegenomes.RAST.CDS.4158 or Pseudomonas_A_stutzeri_MAG_01__testmultiplegenomes.RAST.CDS.1421 or Pseudomonas_A_stutzeri_MAG_01__testmultiplegenomes.RAST.CDS.2650

12. P1,P4-Bis(5-nucleosyl)-tetraphosphate nucleotidohydrolase
   H2O + P1,P4-Bis(5-uridyl) tetraphosphate; UppppU <-> 2 H+ + UMP + UTP  (cytosol)
   Genes: Pseudomonas_A_stutzeri_MAG_01__testmultiplegenomes.RAST.CDS.2140 or Pseudomonas_A_stutzeri_MAG_01__testmultiplegenomes.RAST.CDS.610

13. 5-Nucleotidase (UMP), EC 3.1.3.5
   H2O + UMP -> phosphate + Uridine  (cytosol)
   Genes: Pseudomonas_A_stutzeri_MAG_01__testmultiplegenomes.RAST.CDS.4158 or Pseudomonas_A_stutzeri_MAG_01__testmultiplegenomes.RAST.CDS.1421 or Pseudomonas_A_stutzeri_MAG_01__testmultiplegenomes.RAST.CDS.2650